# Microbial metabolism in diverse environments - Parazoarcus communis (part 2 of 2)
KEGG pathway acom01120
Organism: Parazoarcus communis (Prokaryotes > Bacteria > Betaproteobacteria > Parazoarcus)
Derived from the reference map by orthology, which does not show that the pathway is active here.

Further reactions:
* Pyruvate <=> Acetyl-CoA. Pyruvate + CoA + NAD+ <=> Acetyl-CoA + CO2 + NADH + H+ (R00209, EC 1.2.1.104). Catalysed by pyruvate dehydrogenase E1 component: aceE (CEW83_01815), aceE (CEW83_07750); dihydrolipoyl dehydrogenase: lpdA (CEW83_01400), lpdA (CEW83_01820), lpdA (CEW83_07760); pyruvate dehydrogenase E2 component (dihydrolipoyllysine-residue acetyltransferase): aceF (CEW83_01810), aceF (CEW83_07755).
* Pyruvate + Succinate semialdehyde <=> 2,4-Dihydroxyhept-2-enedioate. Succinate semialdehyde + Pyruvate <=> 2,4-Dihydroxyhept-2-enedioate (R01647, EC 4.1.2.52). Catalysed by 4-hydroxy-2-oxoheptanedioate aldolase: CEW83_16440.
* Succinate semialdehyde <=> Succinate. Succinate semialdehyde + NAD+ + H2O <=> Succinate + NADH + H+ (R00713, EC 1.2.1.16). Catalysed by succinate-semialdehyde dehydrogenase / glutarate-semialdehyde dehydrogenase: CEW83_14390, CEW83_14515, gabD.
* Succinate semialdehyde <=> Succinate. Succinate semialdehyde + NADP+ + H2O <=> Succinate + NADPH + H+ (R00714, EC 1.2.1.16, 1.2.1.79). Catalysed by succinate-semialdehyde dehydrogenase / glutarate-semialdehyde dehydrogenase: CEW83_14390, CEW83_14515, gabD.
* (S)-3-Hydroxybutanoyl-CoA <=> Acetoacetyl-CoA. (S)-3-Hydroxybutanoyl-CoA + NADP+ <=> Acetoacetyl-CoA + NADPH + H+ (R01976, EC 1.1.1.157). Catalysed by 3-hydroxybutyryl-CoA dehydrogenase: CEW83_00345, CEW83_02635, CEW83_03885, paaC.
* Oxaloacetate <=> Phosphoenolpyruvate. GTP + Oxaloacetate <=> GDP + Phosphoenolpyruvate + CO2 (R00431, EC 4.1.1.32). Catalysed by phosphoenolpyruvate carboxykinase (GTP): CEW83_18945.
* Oxaloacetate <=> Phosphoenolpyruvate. ITP + Oxaloacetate <=> IDP + Phosphoenolpyruvate + CO2 (R00726, EC 4.1.1.32). Catalysed by phosphoenolpyruvate carboxykinase (GTP): CEW83_18945.
* L-Glutamate <=> L-Glutamine. 2 L-Glutamate + NADP+ <=> L-Glutamine + 2-Oxoglutarate + NADPH + H+ (R00114, EC 1.4.1.13). Catalysed by glutamate synthase (NADPH) large chain: CEW83_12460; glutamate synthase (NADPH) small chain: gltD.
* L-Glutamate <=> 2-Oxoglutarate. L-Glutamate + NAD+ + H2O <=> 2-Oxoglutarate + Ammonia + NADH + H+ (R00243, EC 1.4.1.2, 1.4.1.3). Catalysed by glutamate dehydrogenase (NAD(P)+): CEW83_14670; glutamate dehydrogenase: CEW83_19330.
* 2-Oxoglutarate <=> Succinyl-CoA. 2-Oxoglutarate + CoA + NAD+ <=> Succinyl-CoA + CO2 + NADH + H+ (R08549, EC 1.2.1.105). Catalysed by 2-oxoglutarate dehydrogenase E1 component: CEW83_01390; dihydrolipoyl dehydrogenase: lpdA; 2-oxoglutarate dehydrogenase E2 component (dihydrolipoamide succinyltransferase): CEW83_01395.
* L-Glutamate <=> L-Glutamyl-tRNA(Glu). tRNA(Glu) + L-Glutamate + ATP <=> L-Glutamyl-tRNA(Glu) + Diphosphate + AMP (R05578, EC 6.1.1.17). Catalysed by glutamyl-tRNA synthetase: CEW83_05805.
* L-Glutamyl-tRNA(Glu) <=> (S)-4-Amino-5-oxopentanoate. L-Glutamyl-tRNA(Glu) + NADPH + H+ <=> (S)-4-Amino-5-oxopentanoate + tRNA(Glu) + NADP+ (R04109, EC 1.2.1.70). Catalysed by glutamyl-tRNA reductase: CEW83_19335.
* (S)-4-Amino-5-oxopentanoate <=> 5-Aminolevulinate. 5-Aminolevulinate <=> (S)-4-Amino-5-oxopentanoate (R02272, EC 5.4.3.8). Catalysed by glutamate-1-semialdehyde 2,1-aminomutase: hemL (CEW83_13260).
* 5-Aminolevulinate <=> Porphobilinogen. 2 5-Aminolevulinate <=> Porphobilinogen + 2 H2O (R00036, EC 4.2.1.24). Catalysed by porphobilinogen synthase: CEW83_20690.
* Porphobilinogen <=> Hydroxymethylbilane. 4 Porphobilinogen + H2O <=> Hydroxymethylbilane + 4 Ammonia (R00084, EC 2.5.1.61). Catalysed by hydroxymethylbilane synthase: CEW83_19435.
* Hydroxymethylbilane <=> Uroporphyrinogen III. Hydroxymethylbilane <=> Uroporphyrinogen III + H2O (R03165, EC 4.2.1.75). Catalysed by uroporphyrinogen-III synthase: CEW83_19440.
* Uroporphyrinogen III <=> Precorrin 2. 2 S-Adenosyl-L-methionine + Uroporphyrinogen III <=> 2 S-Adenosyl-L-homocysteine + Precorrin 2 (R03194, EC 2.1.1.107). Catalysed by uroporphyrin-III C-methyltransferase: cobA (CEW83_17900), cobA (CEW83_19150); uroporphyrin-III C-methyltransferase: CEW83_19445.
* Isocitrate <=> Glyoxylate. Isocitrate <=> Succinate + Glyoxylate (R00479, EC 4.1.3.1). Catalysed by isocitrate/methylisocitrate lyase: CEW83_09905.
* 3-Phospho-D-glycerate <=> 3-Phosphonooxypyruvate. 3-Phospho-D-glycerate + NAD+ <=> 3-Phosphonooxypyruvate + NADH + H+ (R01513, EC 1.1.1.95). Catalysed by D-3-phosphoglycerate dehydrogenase / 2-oxoglutarate reductase: CEW83_02995.
* D-Fructose 6-phosphate <=> D-Erythrose 4-phosphate. D-Fructose 6-phosphate + Orthophosphate <=> Acetyl phosphate + D-Erythrose 4-phosphate + H2O (R00761, EC 4.1.2.22). Catalysed by xylulose-5-phosphate/fructose-6-phosphate phosphoketolase: CEW83_05085.
* D-Fructose 6-phosphate <=> D-Fructose 1,6-bisphosphate. Diphosphate + D-Fructose 6-phosphate <=> Orthophosphate + D-Fructose 1,6-bisphosphate (R00764, EC 2.7.1.90). Catalysed by ATP-dependent phosphofructokinase / diphosphate-dependent phosphofructokinase: CEW83_08065.
* D-Ribose 5-phosphate <=> 5-Phospho-alpha-D-ribose 1-diphosphate. ATP + D-Ribose 5-phosphate <=> AMP + 5-Phospho-alpha-D-ribose 1-diphosphate (R01049, EC 2.7.6.1). Catalysed by ribose-phosphate pyrophosphokinase: CEW83_11175, CEW83_12225, CEW83_17495.
* Glutaconyl-1-CoA <=> Crotonoyl-CoA. Glutaconyl-1-CoA <=> Crotonoyl-CoA + CO2 (R03028, EC 1.3.8.6, 7.2.4.5). Catalysed by carboxybiotin decarboxylase: CEW83_11080; glutaconyl-CoA/methylmalonyl-CoA decarboxylase subunit gamma: CEW83_11075; glutaconyl-CoA/methylmalonyl-CoA decarboxylase subunit delta: CEW83_11070.
* D-Lysine <=> 6-Amino-2-oxohexanoate. D-Lysine + 2-Oxo acid <=> 6-Amino-2-oxohexanoate + D-Amino acid (R02851, EC 2.6.1.21). Catalysed by D-alanine transaminase: CEW83_15230.
* L-Serine <=> O-Acetyl-L-serine. L-Serine + Acetyl-CoA <=> O-Acetyl-L-serine + CoA (R00586, EC 2.3.1.30). Catalysed by serine O-acetyltransferase: cysE (CEW83_04910), cysE (CEW83_19550), CEW83_19915.
* Hydrogen sulfide + O-Acetyl-L-serine <=> Acetate + L-Cysteine. O-Acetyl-L-serine + Hydrogen sulfide <=> L-Cysteine + Acetate (R00897, EC 2.5.1.47). Catalysed by cysteine synthase: cysK (CEW83_01675).
* L-Serine <=> 5,10-Methylenetetrahydromethanopterin. L-Serine + 5,6,7,8-Tetrahydromethanopterin <=> 5,10-Methylenetetrahydromethanopterin + Glycine + H2O (R09099, EC 2.1.2.1). Catalysed by glycine hydroxymethyltransferase: glyA.
* 2-Phospho-D-glycerate <=> 3-Phospho-D-glycerate (R01518, EC 5.4.2.11). Catalysed by 2,3-bisphosphoglycerate-dependent phosphoglycerate mutase: gpmA (CEW83_20750); 2,3-bisphosphoglycerate-dependent phosphoglycerate mutase: CEW83_20790.
* alpha-D-Glucose 6-phosphate <=> beta-D-Fructose 6-phosphate (R02740, EC 5.3.1.9). Catalysed by glucose-6-phosphate isomerase: CEW83_09670.
* Toluate <=> cis-1,2-Dihydroxy-4-methylcyclohexa-3,5-diene-1-carboxylate. Toluate + Oxygen + NADPH + H+ <=> cis-1,2-Dihydroxy-4-methylcyclohexa-3,5-diene-1-carboxylate + NADP+ (R05291, EC 1.14.12.-). Catalysed by benzoate/toluate 1,2-dioxygenase reductase component: CEW83_03675.
* 4-Maleylacetoacetate <=> 4-Fumarylacetoacetate (R03181, EC 5.2.1.2). Catalysed by maleylacetoacetate isomerase: maiA (CEW83_06365).
* 2,5-Dihydroxybenzoate <=> Maleylpyruvate. 2,5-Dihydroxybenzoate + Oxygen <=> Maleylpyruvate (R02656, EC 1.13.11.4). Catalysed by gentisate 1,2-dioxygenase: CEW83_02855.
* Maleylpyruvate <=> 3-Fumarylpyruvate (R03868, EC 5.2.1.4). Catalysed by maleylpyruvate isomerase: maiA (CEW83_02840).
* 3-Fumarylpyruvate <=> Fumarate + Pyruvate. 3-Fumarylpyruvate + H2O <=> Fumarate + Pyruvate (R01085, EC 3.7.1.20). Catalysed by fumarylpyruvate hydrolase: CEW83_02850, CEW83_15370.
* 4-Hydroxybenzoate <=> Phenol. 4-Hydroxybenzoate <=> Phenol + CO2 (R01238, EC 4.1.1.61). Catalysed by flavin prenyltransferase: CEW83_17735.
* Formate <=> CO2. Formate + NAD+ <=> H+ + CO2 + NADH (R00519, EC 1.17.1.9). Catalysed by formate dehydrogenase major subunit: CEW83_02440, CEW83_08760, CEW83_13390; formate dehydrogenase iron-sulfur subunit: CEW83_13385; formate dehydrogenase subunit gamma: CEW83_13375; formate dehydrogenase beta subunit: CEW83_02435, CEW83_08765.
* 4-Hydroxybenzoate <=> 4-Hydroxybenzoyl-CoA. 4-Hydroxybenzoyl-CoA + H2O <=> 4-Hydroxybenzoate + CoA (R01301, EC 3.1.2.23). Catalysed by 4-hydroxybenzoyl-CoA thioesterase: CEW83_03870.
* 3-Hydroxybenzoate <=> 2,5-Dihydroxybenzoate. 3-Hydroxybenzoate + Oxygen + NADH + H+ <=> 2,5-Dihydroxybenzoate + NAD+ + H2O (R02589, EC 1.14.13.24). Catalysed by 3-hydroxybenzoate 6-monooxygenase: CEW83_02845.
* Benzoate <=> (1R,6S)-1,6-Dihydroxycyclohexa-2,4-diene-1-carboxylate. Benzoate + NADPH + H+ + Oxygen <=> (1R,6S)-1,6-Dihydroxycyclohexa-2,4-diene-1-carboxylate + NADP+ (R05622, EC 1.14.12.10). Catalysed by benzoate/toluate 1,2-dioxygenase reductase component: CEW83_03675.
* S-(Hydroxymethyl)glutathione <=> S-Formylglutathione. S-(Hydroxymethyl)glutathione + NAD+ <=> S-Formylglutathione + NADH + H+ (R06983, EC 1.1.1.284). Catalysed by S-(hydroxymethyl)glutathione dehydrogenase / alcohol dehydrogenase: CEW83_02100.
* S-Formylglutathione <=> Formate. S-Formylglutathione + H2O <=> Formate + Glutathione (R00527, EC 3.1.2.12). Catalysed by S-formylglutathione hydrolase: fghA (CEW83_02095).
* Methylamine <=> N-Methyl-L-glutamate. Methylamine + L-Glutamate <=> Ammonia + N-Methyl-L-glutamate (R01586, EC 2.1.1.21). Catalysed by methylamine---glutamate N-methyltransferase subunit A: CEW83_16660; methylamine---glutamate N-methyltransferase subunit B: CEW83_16665; methylamine---glutamate N-methyltransferase subunit C: CEW83_16670.
* Toluene <=> 3-Cresol. Toluene + Oxygen + NADPH + H+ <=> 3-Cresol + NADP+ + H2O (R03562, EC 1.14.13.-). Catalysed by toluene monooxygenase system ferredoxin subunit: CEW83_16210.
* Toluene <=> 4-Cresol. Toluene + NADH + H+ + Oxygen <=> 4-Cresol + NAD+ + H2O (R05666, EC 1.14.13.236). Catalysed by toluene monooxygenase system ferredoxin subunit: CEW83_16210.
* 4-Cresol <=> 4-Hydroxybenzaldehyde. 4-Cresol + 4 Oxidized azurin + H2O <=> 4-Hydroxybenzaldehyde + 4 Reduced azurin + 4 H+ (R02675, EC 1.17.9.1). Catalysed by 4-cresol dehydrogenase (hydroxylating) flavoprotein subunit: CEW83_10340.
* L-Aspartate 4-semialdehyde <=> (2S,4S)-4-Hydroxy-2,3,4,5-tetrahydrodipicolinate. L-Aspartate 4-semialdehyde + Pyruvate <=> (2S,4S)-4-Hydroxy-2,3,4,5-tetrahydrodipicolinate + H2O (R10147, EC 4.3.3.7). Catalysed by 4-hydroxy-tetrahydrodipicolinate synthase: CEW83_00845.
* 5-Hydroxyectoine <=> (2S,3S)-2-Acetamido-3-hydroxy-4-aminobutyrate. 5-Hydroxyectoine + H2O <=> (2S,3S)-2-Acetamido-3-hydroxy-4-aminobutyrate (R13638, EC 3.5.4.44). Catalysed by ectoine hydrolase: doeA.
* (2S,3S)-2-Acetamido-3-hydroxy-4-aminobutyrate <=> 4-Amino-L-allothreonine. (2S,3S)-2-Acetamido-3-hydroxy-4-aminobutyrate + H2O <=> 4-Amino-L-allothreonine + Acetate (R13639, EC 3.5.1.125). Catalysed by N2-acetyl-L-2,4-diaminobutanoate deacetylase: doeB.
* 2-Oxohept-3-enedioate <=> 2,4-Dihydroxyhept-2-enedioate. 2-Oxohept-3-enedioate + H2O <=> 2,4-Dihydroxyhept-2-enedioate (R04132, EC 4.2.1.-). Catalysed by 2-oxo-hept-3-ene-1,7-dioate hydratase: hpaH (CEW83_16445).
* 3-Hydroxypimeloyl-CoA <=> 3-Oxopimeloyl-CoA. 3-Hydroxypimeloyl-CoA + NAD+ <=> 3-Oxopimeloyl-CoA + NADH + H+ (R05305, EC 1.1.1.35). Catalysed by 3-hydroxyacyl-CoA dehydrogenase / enoyl-CoA hydratase / 3-hydroxybutyryl-CoA epimerase: CEW83_12640; 3-hydroxyacyl-CoA dehydrogenase: CEW83_12625.
* 3-Oxopimeloyl-CoA <=> Glutaryl-CoA. 3-Oxopimeloyl-CoA + CoA <=> Glutaryl-CoA + Acetyl-CoA (R05586, EC 2.3.1.16). Catalysed by acetyl-CoA acyltransferase: CEW83_02640, CEW83_12620.
* Xanthine <=> Urate. Xanthine + NAD+ + H2O <=> Urate + NADH + H+ (R02103, EC 1.17.1.4). Catalysed by xanthine dehydrogenase small subunit: xdhA (CEW83_08195); xanthine dehydrogenase large subunit: xdhB (CEW83_08200).
* 5-Hydroxyisourate <=> 5-Hydroxy-2-oxo-4-ureido-2,5-dihydro-1H-imidazole-5-carboxylate. 5-Hydroxyisourate + H2O <=> 5-Hydroxy-2-oxo-4-ureido-2,5-dihydro-1H-imidazole-5-carboxylate (R06601, EC 3.5.2.17). Catalysed by 5-hydroxyisourate hydrolase: uraH (CEW83_01995).
* (S)-Allantoin <=> Allantoate. (S)-Allantoin + H2O <=> Allantoate (R02425, EC 3.5.2.5). Catalysed by allantoinase: CEW83_01970.
* Allantoate <=> (S)-Ureidoglycolate + Urea. Allantoate + H2O <=> (S)-Ureidoglycolate + Urea (R02422, EC 3.5.3.4). Catalysed by allantoicase: alc (CEW83_01950), alc (CEW83_01980).
* Urea <=> HCO3- + Ammonia. Urea + 2 H2O <=> HCO3- + 2 Ammonia (R13420, EC 3.5.1.5). Catalysed by urease subunit alpha: ureC (CEW83_13515); urease subunit beta: CEW83_13520; urease subunit gamma: ureA (CEW83_13530).
* Ammonia <=> L-Glutamine. ATP + L-Glutamate + Ammonia <=> ADP + Orthophosphate + L-Glutamine (R00253, EC 6.3.1.2). Catalysed by glutamine synthetase: glnT (CEW83_16655).
* (S)-Allantoin <=> (R)(-)-Allantoin (R03925, EC 5.1.99.3). Catalysed by allantoin racemase: CEW83_01960.
* Acrylic acid <=> Acrylamide. Acrylic acid + Ammonia <=> Acrylamide + H2O (R05551, EC 3.5.1.4). Catalysed by amidase: CEW83_00900, CEW83_03690, amiE (CEW83_15685).
* Sulfate <=> Adenylyl sulfate. ADP + Sulfate <=> Orthophosphate + Adenylyl sulfate (R00530, EC 2.7.7.5). Catalysed by sulfate adenylyltransferase (ADP) / ATP adenylyltransferase: CEW83_07915.
* O-Succinyl-L-homoserine + Hydrogen sulfide <=> L-Homocysteine + Succinate (R01288, EC 2.5.1.48, 2.5.1.-). Catalysed by cystathionine gamma-synthase: CEW83_01825; O-succinylhomoserine sulfhydrylase: CEW83_00475.
* Hydrogen sulfide <=> Polysulfide. n Hydrogen sulfide + n Quinone <=> Polysulfide + n Hydroquinone (R10152, EC 1.8.5.4). Catalysed by sulfide:quinone oxidoreductase: CEW83_01700, CEW83_02875, CEW83_16520.
* Methanethiol <=> Dimethyl sulfide. S-Adenosyl-L-methionine + Methanethiol <=> S-Adenosyl-L-homocysteine + Dimethyl sulfide (R11546, EC 2.1.1.334). Catalysed by methanethiol S-methyltransferase: CEW83_03375.
* Anthranilate <=> Anthraniloyl-CoA. ATP + Anthranilate + CoA <=> AMP + Diphosphate + Anthraniloyl-CoA (R00982, EC 6.2.1.32). Catalysed by 2-aminobenzoate-CoA ligase: CEW83_03490.
* Anthraniloyl-CoA <=> 2-Amino-5-oxocyclohex-1-enecarbonyl-CoA. Anthraniloyl-CoA + Oxygen + 2 NADH + 2 H+ <=> 2-Amino-5-oxocyclohex-1-enecarbonyl-CoA + H2O + 2 NAD+ (R03998, EC 1.14.13.40). Catalysed by anthraniloyl-CoA monooxygenase: CEW83_03845.
* Anthraniloyl-CoA <=> 2-Amino-5-oxocyclohex-1-enecarbonyl-CoA. Anthraniloyl-CoA + Oxygen + 2 NADPH + 2 H+ <=> 2-Amino-5-oxocyclohex-1-enecarbonyl-CoA + H2O + 2 NADP+ (R03999, EC 1.14.13.40). Catalysed by anthraniloyl-CoA monooxygenase: CEW83_03845.
* Nitrogen <=> Ammonia. 16 ATP + Nitrogen + 8 Reduced ferredoxin + 8 H+ + 16 H2O <=> 16 Orthophosphate + 16 ADP + 8 Oxidized ferredoxin + 2 Ammonia + Hydrogen (R05185, EC 1.18.6.1). Catalysed by nitrogenase molybdenum-iron protein alpha chain: nifD; nitrogenase iron protein NifH: nifH; nitrogenase molybdenum-iron protein beta chain: nifK.
* Thiosulfate <=> Sulfite. Thiosulfate + Cyanide ion <=> Sulfite + Thiocyanate (R01931, EC 2.8.1.1). Catalysed by thiosulfate/3-mercaptopyruvate sulfurtransferase: CEW83_08750, CEW83_09945.
* D-Glucose 1-phosphate <=> UDP-glucose. UTP + D-Glucose 1-phosphate <=> Diphosphate + UDP-glucose (R00289, EC 2.7.7.9). Catalysed by UTP--glucose-1-phosphate uridylyltransferase: galU (CEW83_04815); UTP---glucose-1-phosphate uridylyltransferase: CEW83_08575.
* UDP-glucose <=> UDP-glucuronate. UDP-glucose + H2O + 2 NAD+ <=> UDP-glucuronate + 2 NADH + 2 H+ (R00286, EC 1.1.1.22). Catalysed by UDPglucose 6-dehydrogenase: CEW83_00580.
* O-Phospho-L-serine <=> L-Serine. O-Phospho-L-serine + H2O <=> L-Serine + Orthophosphate (R00582, EC 3.1.3.3). Catalysed by phosphoserine phosphatase: serB (CEW83_04665); phosphoserine / homoserine phosphotransferase: CEW83_17160.
* Ethanol <=> Acetaldehyde. Ethanol + NAD+ <=> Acetaldehyde + NADH + H+ (R00754, EC 1.1.1.1). Catalysed by S-(hydroxymethyl)glutathione dehydrogenase / alcohol dehydrogenase: CEW83_02100.
* D-Fructose 1-phosphate <=> Glycerone phosphate. D-Fructose 1-phosphate <=> Glycerone phosphate + D-Glyceraldehyde (R02568, EC 4.1.2.13). Catalysed by fructose-bisphosphate aldolase, class II: CEW83_20530, CEW83_20585.
* beta-D-Glucose <=> beta-D-Glucose 6-phosphate. ATP + beta-D-Glucose <=> ADP + beta-D-Glucose 6-phosphate (R01600, EC 2.7.1.2). Catalysed by glucokinase: CEW83_09665.
* alpha-D-Glucose <=> alpha-D-Glucose 6-phosphate. ATP + alpha-D-Glucose <=> ADP + alpha-D-Glucose 6-phosphate (R01786, EC 2.7.1.2). Catalysed by glucokinase: CEW83_09665.
* D-Glucose 1-phosphate <=> alpha-D-Glucose 6-phosphate (R00959, EC 5.4.2.2). Catalysed by phosphomannomutase / phosphoglucomutase: CEW83_10095.
* Butanal <=> Butanoyl-CoA. Butanal + CoA + NAD+ <=> Butanoyl-CoA + NADH + H+ (R01172, EC 1.2.1.10, 1.2.1.87). Catalysed by acetaldehyde/propanal dehydrogenase: CEW83_03605.
* Butanoyl-CoA <=> Crotonoyl-CoA. Butanoyl-CoA + FAD <=> FADH2 + Crotonoyl-CoA (R01175, EC 1.3.8.1). Catalysed by butyryl-CoA dehydrogenase: CEW83_16895.
* Benzoyl phosphate <=> Benzoate. Benzoyl phosphate + H2O <=> Benzoate + Orthophosphate (R01421, EC 3.6.1.7). Catalysed by acylphosphatase: CEW83_07225.
* L-Homoserine <=> O-Phospho-L-homoserine. ATP + L-Homoserine <=> ADP + O-Phospho-L-homoserine (R01771, EC 2.7.1.39). Catalysed by phosphoserine / homoserine phosphotransferase: CEW83_17160; homoserine kinase type II: CEW83_19840.
* O-Phospho-L-homoserine <=> L-Threonine. O-Phospho-L-homoserine + H2O <=> L-Threonine + Orthophosphate (R01466, EC 4.2.3.1). Catalysed by threonine synthase: CEW83_05825.
* L-Threonine <=> Glycine. L-Threonine <=> Glycine + Acetaldehyde (R00751, EC 4.1.2.48). Catalysed by threonine aldolase: CEW83_07215.
* L-Homoserine <=> L-Aspartate 4-semialdehyde. L-Homoserine + NAD+ <=> L-Aspartate 4-semialdehyde + NADH + H+ (R01773, EC 1.1.1.3). Catalysed by homoserine dehydrogenase: CEW83_05895.
* L-Homoserine <=> L-Aspartate 4-semialdehyde. L-Homoserine + NADP+ <=> L-Aspartate 4-semialdehyde + NADPH + H+ (R01775, EC 1.1.1.3). Catalysed by homoserine dehydrogenase: CEW83_05895.
* L-Homoserine <=> O-Succinyl-L-homoserine. Succinyl-CoA + L-Homoserine <=> CoA + O-Succinyl-L-homoserine (R01777, EC 2.3.1.46). Catalysed by homoserine O-acetyltransferase/O-succinyltransferase: CEW83_13930.
* Trimethylamine N-oxide <=> Dimethylamine. Trimethylamine N-oxide <=> Dimethylamine + Formaldehyde (R02512, EC 4.1.2.32). Catalysed by trimethylamine-oxide aldolase: CEW83_16715.
* N-Succinyl-LL-2,6-diaminoheptanedioate <=> LL-2,6-Diaminoheptanedioate. N-Succinyl-LL-2,6-diaminoheptanedioate + H2O <=> Succinate + LL-2,6-Diaminoheptanedioate (R02734, EC 3.5.1.18). Catalysed by succinyl-diaminopimelate desuccinylase: CEW83_04850.
* LL-2,6-Diaminoheptanedioate <=> meso-2,6-Diaminoheptanedioate (R02735, EC 5.1.1.7). Catalysed by diaminopimelate epimerase: CEW83_19755.
* meso-2,6-Diaminoheptanedioate <=> L-Lysine. meso-2,6-Diaminoheptanedioate <=> L-Lysine + CO2 (R00451, EC 4.1.1.20). Catalysed by diaminopimelate decarboxylase: lysA (CEW83_12520), CEW83_18875.
* L-Fuculose 1-phosphate <=> (S)-Lactaldehyde + Glycerone phosphate. L-Fuculose 1-phosphate <=> Glycerone phosphate + (S)-Lactaldehyde (R02262, EC 4.1.2.17). Catalysed by L-fuculose-phosphate aldolase: CEW83_11620.
* 2-Carboxy-2,5-dihydro-5-oxofuran-2-acetate <=> 3-Carboxy-cis,cis-muconate (R03307, EC 5.5.1.2). Catalysed by 3-carboxy-cis,cis-muconate cycloisomerase: CEW83_02970.
* 3-Hydroxy-3-(4-methylpent-3-en-1-yl)glutaryl-CoA <=> 7-Methyl-3-oxo-6-octenoyl-CoA. 3-Hydroxy-3-(4-methylpent-3-en-1-yl)glutaryl-CoA <=> 7-Methyl-3-oxo-6-octenoyl-CoA + Acetate (R08090, EC 4.1.3.4). Catalysed by hydroxymethylglutaryl-CoA lyase: CEW83_16980.
* 7-Methyl-3-oxo-6-octenoyl-CoA <=> 5-Methylhex-4-enoyl-CoA + Acetyl-CoA. 7-Methyl-3-oxo-6-octenoyl-CoA + CoA <=> 5-Methylhex-4-enoyl-CoA + Acetyl-CoA (R08091, EC 2.3.1.16). Catalysed by acetyl-CoA acyltransferase: CEW83_02640, CEW83_12620.
* (2E)-5-Methylhexa-2,4-dienoyl-CoA <=> 3-Hydroxy-5-methylhex-4-enoyl-CoA. (2E)-5-Methylhexa-2,4-dienoyl-CoA + H2O <=> 3-Hydroxy-5-methylhex-4-enoyl-CoA (R08093, EC 4.2.1.17). Catalysed by enoyl-CoA hydratase: CEW83_03880, CEW83_10955; 3-hydroxyacyl-CoA dehydrogenase / enoyl-CoA hydratase / 3-hydroxybutyryl-CoA epimerase: CEW83_12640.
* 3-Hydroxy-5-methylhex-4-enoyl-CoA <=> 5-Methyl-3-oxo-4-hexenoyl-CoA. 3-Hydroxy-5-methylhex-4-enoyl-CoA + NAD+ <=> 5-Methyl-3-oxo-4-hexenoyl-CoA + NADH + H+ (R08094, EC 1.1.1.35). Catalysed by 3-hydroxyacyl-CoA dehydrogenase / enoyl-CoA hydratase / 3-hydroxybutyryl-CoA epimerase: CEW83_12640.
* 5-Methyl-3-oxo-4-hexenoyl-CoA <=> 3-Methylcrotonyl-CoA. 5-Methyl-3-oxo-4-hexenoyl-CoA + CoA <=> 3-Methylcrotonyl-CoA + Acetyl-CoA (R08095, EC 2.3.1.16). Catalysed by acetyl-CoA acyltransferase: CEW83_02640, CEW83_12620.
* O-Phospho-L-serine <=> 3-Phosphonooxypyruvate. O-Phospho-L-serine + 2-Oxoglutarate <=> 3-Phosphonooxypyruvate + L-Glutamate (R04173, EC 2.6.1.52). Catalysed by phosphoserine aminotransferase: CEW83_00535.
* 2,3,4,5-Tetrahydrodipicolinate <=> (2S,4S)-4-Hydroxy-2,3,4,5-tetrahydrodipicolinate. 2,3,4,5-Tetrahydrodipicolinate + NAD+ + H2O <=> (2S,4S)-4-Hydroxy-2,3,4,5-tetrahydrodipicolinate + NADH + H+ (R04198, EC 1.17.1.8). Catalysed by 4-hydroxy-tetrahydrodipicolinate reductase: CEW83_20875.
* 2,3,4,5-Tetrahydrodipicolinate <=> (2S,4S)-4-Hydroxy-2,3,4,5-tetrahydrodipicolinate. 2,3,4,5-Tetrahydrodipicolinate + NADP+ + H2O <=> (2S,4S)-4-Hydroxy-2,3,4,5-tetrahydrodipicolinate + NADPH + H+ (R04199, EC 1.17.1.8). Catalysed by 4-hydroxy-tetrahydrodipicolinate reductase: CEW83_20875.
* Protoanemonin <=> cis-Acetylacrylate. Protoanemonin + H2O <=> cis-Acetylacrylate (R05510, EC 3.1.1.45). Catalysed by carboxymethylenebutenolidase: CEW83_17065.
* 2,3,4,5-Tetrahydrodipicolinate <=> N-Succinyl-2-L-amino-6-oxoheptanedioate. Succinyl-CoA + 2,3,4,5-Tetrahydrodipicolinate + H2O <=> CoA + N-Succinyl-2-L-amino-6-oxoheptanedioate (R04365, EC 2.3.1.117). Catalysed by 2,3,4,5-tetrahydropyridine-2,6-dicarboxylate N-succinyltransferase: dapD (CEW83_04840).
* N-Succinyl-LL-2,6-diaminoheptanedioate <=> N-Succinyl-2-L-amino-6-oxoheptanedioate. N-Succinyl-LL-2,6-diaminoheptanedioate + 2-Oxoglutarate <=> N-Succinyl-2-L-amino-6-oxoheptanedioate + L-Glutamate (R04475, EC 2.6.1.17). Catalysed by acetylornithine/N-succinyldiaminopimelate aminotransferase: CEW83_02090, CEW83_08035; N-succinyldiaminopimelate aminotransferase: CEW83_04835.
* (1E,3E)-4-Hydroxybuta-1,3-diene-1,2,4-tricarboxylate <=> (1E)-4-Oxobut-1-ene-1,2,4-tricarboxylate. (1E)-4-Oxobut-1-ene-1,2,4-tricarboxylate <=> (1E,3E)-4-Hydroxybuta-1,3-diene-1,2,4-tricarboxylate (R07839, EC 5.3.2.8). Catalysed by 4-oxalomesaconate tautomerase: CEW83_02940, CEW83_03000.
* cis-4-Carboxymethylenebut-2-en-4-olide <=> 2-Maleylacetate. cis-4-Carboxymethylenebut-2-en-4-olide + H2O <=> 2-Maleylacetate (R03893, EC 3.1.1.45). Catalysed by carboxymethylenebutenolidase: CEW83_17065.
* Ethanol <=> Acetaldehyde. Ethanol + 2 Ferricytochrome c <=> 2 Ferrocytochrome c + Acetaldehyde + 2 H+ (R05198, EC 1.1.2.8). Catalysed by alcohol dehydrogenase (cytochrome c): CEW83_09560, CEW83_15380.
* 2-Chloroethanol <=> Chloroacetaldehyde. 2-Chloroethanol + 2 Ferricytochrome c <=> Chloroacetaldehyde + 2 Ferrocytochrome c + 2 H+ (R05285, EC 1.1.2.8). Catalysed by alcohol dehydrogenase (cytochrome c): CEW83_09560, CEW83_15380.
* Chloroacetaldehyde <=> Chloroacetic acid. Chloroacetaldehyde + NAD+ + H2O <=> Chloroacetic acid + NADH + H+ (R05286, EC 1.2.1.3). Catalysed by aldehyde dehydrogenase (NAD+): CEW83_06495.
* Chloroacetic acid <=> Glycolate. Chloroacetic acid + H2O <=> Glycolate + Hydrochloric acid (R05287, EC 3.8.1.2). Catalysed by 2-haloacid dehalogenase: CEW83_04040, CEW83_08825, CEW83_11345.
* trans-3-Chloro-2-propene-1-ol <=> trans-3-Chloroallyl aldehyde. trans-3-Chloro-2-propene-1-ol + NAD+ <=> trans-3-Chloroallyl aldehyde + NADH + H+ (R05233, EC 1.1.1.1). Catalysed by S-(hydroxymethyl)glutathione dehydrogenase / alcohol dehydrogenase: CEW83_02100.
* trans-3-Chloroallyl aldehyde <=> trans-3-Chloroacrylic acid. trans-3-Chloroallyl aldehyde + H2O <=> trans-3-Chloroacrylic acid + 2 H+ (R05237, EC 1.2.1.3). Catalysed by aldehyde dehydrogenase (NAD+): CEW83_06495.
* cis-3-Chloro-2-propene-1-ol <=> cis-3-Chloroallyl aldehyde. cis-3-Chloro-2-propene-1-ol + NAD+ <=> cis-3-Chloroallyl aldehyde + NADH + H+ (R05234, EC 1.1.1.1). Catalysed by S-(hydroxymethyl)glutathione dehydrogenase / alcohol dehydrogenase: CEW83_02100.
* cis-3-Chloroallyl aldehyde <=> cis-3-Chloroacrylic acid. cis-3-Chloroallyl aldehyde + H2O <=> cis-3-Chloroacrylic acid + 2 H+ (R05238, EC 1.2.1.3). Catalysed by aldehyde dehydrogenase (NAD+): CEW83_06495.
* 2-Hydroxy-6-oxoocta-2,4,7-trienoate <=> 2-Hydroxy-2,4-pentadienoate + Acrylic acid. 2-Hydroxy-6-oxoocta-2,4,7-trienoate + H2O <=> 2-Hydroxy-2,4-pentadienoate + Acrylic acid (R05362, EC 3.7.1.9). Catalysed by 2-hydroxymuconate-semialdehyde hydrolase: CEW83_03630.
* Benzoylacetyl-CoA <=> Benzoyl-CoA. Benzoylacetyl-CoA + CoA <=> Benzoyl-CoA + Acetyl-CoA (R05506, EC 2.3.1.16). Catalysed by acetyl-CoA acyltransferase: CEW83_02640, CEW83_12620.
* 3-(2,3-Dihydroxyphenyl)propanoate <=> 2-Hydroxy-6-oxonona-2,4-diene-1,9-dioate. 3-(2,3-Dihydroxyphenyl)propanoate + Oxygen <=> 2-Hydroxy-6-oxonona-2,4-diene-1,9-dioate (R04376, EC 1.13.11.16). Catalysed by 2,3-dihydroxyphenylpropionate 1,2-dioxygenase: mhpB.
* 3-(3-Hydroxyphenyl)propanoic acid <=> 3-(2,3-Dihydroxyphenyl)propanoate. 3-(3-Hydroxyphenyl)propanoic acid + Oxygen + NADH + H+ <=> 3-(2,3-Dihydroxyphenyl)propanoate + H2O + NAD+ (R06786, EC 1.14.13.127). Catalysed by 3-(3-hydroxy-phenyl)propionate hydroxylase: CEW83_06390.
* Phenylpropanoate <=> cis-3-(Carboxy-ethyl)-3,5-cyclo-hexadiene-1,2-diol. Phenylpropanoate + Oxygen + NADH + H+ <=> cis-3-(Carboxy-ethyl)-3,5-cyclo-hexadiene-1,2-diol + NAD+ (R06782, EC 1.14.12.19). Catalysed by 3-phenylpropionate/trans-cinnamate dioxygenase ferredoxin reductase component: CEW83_02600.
* cis-2-Chloro-4-carboxymethylenebut-2-en-1,4-olide <=> 2-Chloromaleylacetate. cis-2-Chloro-4-carboxymethylenebut-2-en-1,4-olide + H2O <=> 2-Chloromaleylacetate (R05511, EC 3.1.1.45). Catalysed by carboxymethylenebutenolidase: CEW83_17065.
* trans-4-Carboxymethylenebut-2-en-4-olide <=> 2-Maleylacetate. trans-4-Carboxymethylenebut-2-en-4-olide + H2O <=> 2-Maleylacetate (R06838, EC 3.1.1.45). Catalysed by carboxymethylenebutenolidase: CEW83_17065.
* Urea-1-carboxylate <=> CO2. Urea-1-carboxylate + H2O <=> 2 CO2 + 2 Ammonia (R00005, EC 3.5.1.54). Catalysed by allophanate hydrolase: atzF (CEW83_09345), atzF (CEW83_17195).
* 2,5-Dichloro-carboxymethylenebut-2-en-4-olide <=> 2,5-Dichloro-4-oxohex-2-enedioate. 2,5-Dichloro-carboxymethylenebut-2-en-4-olide + H2O <=> 2,5-Dichloro-4-oxohex-2-enedioate (R06835, EC 3.1.1.45). Catalysed by carboxymethylenebutenolidase: CEW83_17065.
* 1-Hydroxymethylnaphthalene <=> 1-Naphthaldehyde. 1-Hydroxymethylnaphthalene + NAD+ <=> 1-Naphthaldehyde + NADH + H+ (R06917, EC 1.1.1.1). Catalysed by S-(hydroxymethyl)glutathione dehydrogenase / alcohol dehydrogenase: CEW83_02100.
* (2-Naphthyl)methanol <=> 2-Naphthaldehyde. (2-Naphthyl)methanol + NAD+ <=> 2-Naphthaldehyde + NADH + H+ (R06927, EC 1.1.1.1). Catalysed by S-(hydroxymethyl)glutathione dehydrogenase / alcohol dehydrogenase: CEW83_02100.
* 2-Phenylacetamide <=> Phenylacetic acid. 2-Phenylacetamide + H2O <=> Phenylacetic acid + Ammonia (R02540, EC 3.5.1.4). Catalysed by amidase: CEW83_00900, CEW83_03690, amiE.
* Benzamide <=> Benzoate. Benzamide + H2O <=> Benzoate + Ammonia (R05590, EC 3.5.1.4). Catalysed by amidase: CEW83_00900, CEW83_03690, amiE.
* Trinitrotoluene <=> 4-Hydroxylamino-2,6-dinitrotoluene. Trinitrotoluene + 2 NADPH + 2 H+ <=> 4-Hydroxylamino-2,6-dinitrotoluene + 2 NADP+ + H2O (R08014, EC 1.-.-.-). Catalysed by N-ethylmaleimide reductase: CEW83_17910.
* 2,4-Diamino-6-nitrotoluene <=> 2,4-Diamino-6-hydroxylaminotoluene (R08034, EC 1.12.99.6). Catalysed by anaerobic carbon-monoxide dehydrogenase iron sulfur subunit: CEW83_09230; hydrogenase large subunit: CEW83_00690; hydrogenase small subunit: CEW83_00685; uptake hydrogenase small subunit: CEW83_00780; uptake hydrogenase large subunit: CEW83_00735, CEW83_00785.
* Trinitrotoluene <=> 4-Hydroxylamino-2,6-dinitrotoluene. Trinitrotoluene + 2 NADH + 2 H+ <=> 4-Hydroxylamino-2,6-dinitrotoluene + 2 NAD+ + H2O (R08017, EC 1.-.-.-). Catalysed by N-ethylmaleimide reductase: CEW83_17910.
* Trinitrotoluene <=> 2-Hydroxylamino-4,6-dinitrotoluene. Trinitrotoluene + 2 NADH + 2 H+ <=> 2-Hydroxylamino-4,6-dinitrotoluene + 2 NAD+ + H2O (R08042, EC 1.-.-.-). Catalysed by N-ethylmaleimide reductase: CEW83_17910.
* 2-Fluorobenzoate <=> 2-Fluorocyclohexadiene-cis,cis-1,2-diol-1-carboxylate. 2-Fluorobenzoate + NADH + H+ + Oxygen <=> 2-Fluorocyclohexadiene-cis,cis-1,2-diol-1-carboxylate + NAD+ (R08100, EC 1.14.12.10). Catalysed by benzoate/toluate 1,2-dioxygenase reductase component: CEW83_03675.
* 2-Fluorobenzoate <=> 6-Fluorocyclohexadiene-cis,cis-1,2-diol-1-carboxylate. 2-Fluorobenzoate + NADH + H+ + Oxygen <=> 6-Fluorocyclohexadiene-cis,cis-1,2-diol-1-carboxylate + NAD+ (R08101, EC 1.14.12.10). Catalysed by benzoate/toluate 1,2-dioxygenase reductase component: CEW83_03675.
* 5-Fluoromuconolactone <=> 2-Maleylacetate. 5-Fluoromuconolactone + H2O <=> 2-Maleylacetate + Hydrofluoric acid (R08120, EC 3.1.1.45). Catalysed by carboxymethylenebutenolidase: CEW83_17065.
* 4-Fluoromuconolactone <=> 2-Maleylacetate. 4-Fluoromuconolactone + H2O <=> 2-Maleylacetate + Hydrofluoric acid (R08121, EC 3.1.1.45). Catalysed by carboxymethylenebutenolidase: CEW83_17065.
* 3-Fluorobenzoate <=> 3-Fluorocyclohexadiene-cis,cis-1,2-diol-1-carboxylate. 3-Fluorobenzoate + NADH + Oxygen + H+ <=> 3-Fluorocyclohexadiene-cis,cis-1,2-diol-1-carboxylate + NAD+ (R08108, EC 1.14.12.10). Catalysed by benzoate/toluate 1,2-dioxygenase reductase component: CEW83_03675.
* 3-Fluorobenzoate <=> 5-Fluorocyclohexadiene-cis,cis-1,2-diol-1-carboxylate. 3-Fluorobenzoate + NADH + H+ + Oxygen <=> 5-Fluorocyclohexadiene-cis,cis-1,2-diol-1-carboxylate + NAD+ (R08109, EC 1.14.12.10). Catalysed by benzoate/toluate 1,2-dioxygenase reductase component: CEW83_03675.
* 4-Fluorobenzoate <=> 4-Fluorocyclohexadiene-cis,cis-1,2-diol-1-carboxylate. 4-Fluorobenzoate + NADH + H+ + Oxygen <=> 4-Fluorocyclohexadiene-cis,cis-1,2-diol-1-carboxylate + NAD+ (R08110, EC 1.14.12.10). Catalysed by benzoate/toluate 1,2-dioxygenase reductase component: CEW83_03675.
* 2,3,5-Trichlorodienelactone <=> 2,3,5-Trichloromaleylacetate. 2,3,5-Trichlorodienelactone + H2O <=> 2,3,5-Trichloromaleylacetate (R09136, EC 3.1.1.45). Catalysed by carboxymethylenebutenolidase: CEW83_17065.
* 3-Chloro-2-methyldienelactone <=> 3-Chloro-2-methylmaleylacetate. 3-Chloro-2-methyldienelactone + H2O <=> 3-Chloro-2-methylmaleylacetate (R09220, EC 3.1.1.45). Catalysed by carboxymethylenebutenolidase: CEW83_17065.
* 2-Chloro-5-methyl-cis-dienelactone <=> 2-Chloro-5-methylmaleylacetate. 2-Chloro-5-methyl-cis-dienelactone + H2O <=> 2-Chloro-5-methylmaleylacetate (R09222, EC 3.1.1.45). Catalysed by carboxymethylenebutenolidase: CEW83_17065.
* 3-Hydroxyaminophenol <=> Aminohydroquinone (R06988, EC 5.4.4.3). Catalysed by 3-(hydroxyamino)phenol mutase: glnA (CEW83_13060).
* 3-Hydroxyaminophenol <=> 4-Aminocatechol (R09284, EC 5.4.4.3). Catalysed by 3-(hydroxyamino)phenol mutase: glnA.
* Methanesulfonic acid <=> Sulfite. Methanesulfonic acid + NADH + H+ + Oxygen <=> Formaldehyde + NAD+ + Sulfite + H2O (R09513, EC 1.14.13.111). Catalysed by toluene monooxygenase system ferredoxin subunit: CEW83_16210.
* 2,4-Dimethylphenol <=> 4-Hydroxy-3-methylbenzaldehyde. 2,4-Dimethylphenol + 4 Oxidized azurin + H2O <=> 4-Hydroxy-3-methylbenzaldehyde + 4 Reduced azurin + 4 H+ (R11194, EC 1.17.9.1). Catalysed by 4-cresol dehydrogenase (hydroxylating) flavoprotein subunit: CEW83_10340.
* Oxamate <=> Ammonia + Oxalate. Oxamate + H2O <=> Oxalate + Ammonia (R11617, EC 3.5.1.126). Catalysed by oxamate amidohydrolase: CEW83_16755.
* 3,24-Dioxocholest-4-en-26-oyl-CoA <=> 3-Oxochol-4-en-24-oyl-CoA. 3,24-Dioxocholest-4-en-26-oyl-CoA + CoA <=> 3-Oxochol-4-en-24-oyl-CoA + Propanoyl-CoA (R13467, EC 2.3.1.16). Catalysed by acetyl-CoA acyltransferase: CEW83_02640, CEW83_12620.
* 3,22-Dioxochol-4-en-24-oyl-CoA <=> 3-Oxopregnene-20-carboxyl-CoA. 3,22-Dioxochol-4-en-24-oyl-CoA + CoA <=> 3-Oxopregnene-20-carboxyl-CoA + Acetyl-CoA (R13471, EC 2.3.1.16). Catalysed by acetyl-CoA acyltransferase: CEW83_02640, CEW83_12620.
* 3-[(3aS,4S,5R,7aS)-5-Hydroxy-7a-methyl-1-oxooctahydro-1H-inden-4-yl]-3-oxopropanoyl-CoA <=> (3aS,4S,5R,7aS)-5-Hydroxy-7a-methyl-1-oxooctahydro-1H-indene-4-carboxyl-CoA + Acetyl-CoA. 3-[(3aS,4S,5R,7aS)-5-Hydroxy-7a-methyl-1-oxooctahydro-1H-inden-4-yl]-3-oxopropanoyl-CoA + CoA <=> (3aS,4S,5R,7aS)-5-Hydroxy-7a-methyl-1-oxooctahydro-1H-indene-4-carboxyl-CoA + Acetyl-CoA (R13479, EC 2.3.1.16). Catalysed by acetyl-CoA acyltransferase: CEW83_02640, CEW83_12620.
* 9-Carboxy-6-methyl-3,7-dioxononanoyl-CoA <=> 7-Carboxy-4-methyl-5-oxoheptanoyl-CoA. 9-Carboxy-6-methyl-3,7-dioxononanoyl-CoA + CoA <=> 7-Carboxy-4-methyl-5-oxoheptanoyl-CoA + Acetyl-CoA (R13483, EC 2.3.1.16). Catalysed by acetyl-CoA acyltransferase: CEW83_02640, CEW83_12620.
* Guanidine <=> Carboxyguanidine. ATP + Guanidine + HCO3- <=> ADP + Orthophosphate + Carboxyguanidine (R13626, EC 6.3.4.26). Catalysed by urea/guanidine carboxylase: uca (CEW83_17200).
* Carboxyguanidine <=> Urea-1-carboxylate. Carboxyguanidine + H2O <=> Urea-1-carboxylate + Ammonia (R13628, EC 3.5.1.140). Catalysed by carboxyguanidine deiminase: CEW83_17210; carboxyguanidine deiminase: CEW83_17205.

Other genes on the map:
* CEW83_12730: carnitine dehydratase [K01796; EC 5.1.99.4]
* CEW83_02595: (2Fe-2S)-binding protein [K04755]
* fdx (CEW83_04870): ISC system 2Fe-2S type ferredoxin [K04755]

Modules complete in this genome:
* Pentose phosphate pathway, non-oxidative phase, fructose-6P => ribose-5P (M00007)
* Denitrification, nitrate => nitrogen (M00529)
* Homoprotocatechuate degradation, homoprotocatechuate => 2-oxohept-3-enedioate (M00533)
* Assimilatory nitrate reduction, nitrate => ammonia (M00531)
* Sulfur oxidation, SOX system, thiosulfate => sulfate (M00595)
* Phosphate acetyltransferase-acetate kinase pathway, acetyl-CoA => acetate (M00579)
* CAM (Crassulacean acid metabolism), dark (M00168)
* Reductive pentose phosphate cycle (Calvin cycle) (M00165)
* Nitrogen fixation, nitrogen => ammonia (M00175)
